superoxide radicals degradation in an organism or community that the file does not name
Subsystem of GCA_000742135.1 (dienerlab/2026_strain_course), a genome-scale metabolic model of an organism or community that the file does not name. It holds 5 reactions and 5 genes.

1. hydrogen-peroxide:hydrogen-peroxide oxidoreductase, EC 1.11.1.6, 1.11.1.21
   2 H2O2 → 2 H2O + O2  (cytosol)
   Genes: KN046818_1_1758 or KN046818_1_4044

2. methanol:hydrogen-peroxide oxidoreductase, EC 1.11.1.6, 1.11.1.21
   H2O2 + Methanol → 2 H2O + Formaldehyde  (cytosol)
   Genes: KN046818_1_1758 or KN046818_1_4044

3. Hydorogen-peroxide:hydrogen-peroxide oxidoreductase, EC 1.11.1.6, 1.11.1.21
   3 O2 + 2 3-Hydroxyanthranilate → 3 H2O2 + Cinnavalininate  (cytosol)
   Genes: KN046818_1_1758 or KN046818_1_4044

4. Hydorogen-peroxide:hydrogen-peroxide oxidoreductase, EC 1.11.1.6, 1.11.1.21
   4 O2 + 2 3-Hydroxyanthranilate → 2 H+ + 2 H2O2 + 2 O2- + Cinnavalininate  (cytosol)
   Genes: KN046818_1_1758 or KN046818_1_4044

5. Superoxide:superoxide oxidoreductase, EC 1.15.1.1
   2 H+ + 2 O2- → H2O2 + O2  (cytosol)
   Genes: KN046818_1_2409 or KN046818_1_2419 or KN046818_1_4709

Genes: KN046818_1_1758, KN046818_1_4044, KN046818_1_2409, KN046818_1_2419, KN046818_1_4709